A KEGG organism pathway
Organism: Burkholderia mallei FMH 23344 (Prokaryotes > Bacteria > Betaproteobacteria > Burkholderia)
Projected from a reference pathway through KEGG orthologs, so not all of it need apply to this organism.

Reaction sequence 1:
1) Phosphoenolpyruvate + CO2 => Oxaloacetate. Orthophosphate + Oxaloacetate <=> H2O + Phosphoenolpyruvate + CO2 (R00345, EC 4.1.1.31). Catalysed by phosphoenolpyruvate carboxylase: DM51_499.
2) Oxaloacetate => (S)-Malate. (S)-Malate + NAD+ <=> Oxaloacetate + NADH + H+ (R00342, EC 1.1.1.37). Catalysed by malate dehydrogenase: mdh (DM51_3445).

Reaction sequence 2 (genes listed for only part of it):
1) CO2 + D-Ribulose 1,5-bisphosphate => 3-Phospho-D-glycerate. Reaction R00024. No gene is listed for this step.
2) 3-Phospho-D-glycerate => 3-Phospho-D-glyceroyl phosphate. ATP + 3-Phospho-D-glycerate <=> ADP + 3-Phospho-D-glyceroyl phosphate (R01512, EC 2.7.2.3). Catalysed by phosphoglycerate kinase: DM51_91.
3) 3-Phospho-D-glyceroyl phosphate => D-Glyceraldehyde 3-phosphate. D-Glyceraldehyde 3-phosphate + Orthophosphate + NAD+ <=> 3-Phospho-D-glyceroyl phosphate + NADH + H+ (R01061, EC 1.2.1.12). Catalysed by glyceraldehyde 3-phosphate dehydrogenase (phosphorylating): gap (DM51_2104).
4) D-Glyceraldehyde 3-phosphate <=> Glycerone phosphate (R01015, EC 5.3.1.1). Catalysed by triosephosphate isomerase (TIM): tpiA (DM51_1510).
5) D-Glyceraldehyde 3-phosphate + Glycerone phosphate => D-Fructose 1,6-bisphosphate. D-Fructose 1,6-bisphosphate <=> Glycerone phosphate + D-Glyceraldehyde 3-phosphate (R01068, EC 4.1.2.13). Catalysed by fructose-bisphosphate aldolase, class II: fba (DM51_93).
6) D-Fructose 1,6-bisphosphate => D-Fructose 6-phosphate. D-Fructose 1,6-bisphosphate + H2O <=> D-Fructose 6-phosphate + Orthophosphate (R00762, EC 3.1.3.11). Catalysed by fructose-1,6-bisphosphatase I: DM51_259.
7) D-Fructose 6-phosphate + D-Glyceraldehyde 3-phosphate <=> D-Erythrose 4-phosphate + D-Xylulose 5-phosphate (R01067, EC 2.2.1.1). Catalysed by transketolase: DM51_1324, DM51_1325, tkt (DM51_2105).
8) D-Erythrose 4-phosphate + Glycerone phosphate => Sedoheptulose 1,7-bisphosphate. Sedoheptulose 1,7-bisphosphate <=> Glycerone phosphate + D-Erythrose 4-phosphate (R01829, EC 4.1.2.13). Catalysed by fructose-bisphosphate aldolase, class II: fba.
9) From the product of step 7: D-Erythrose 4-phosphate + D-Fructose 6-phosphate => Sedoheptulose 7-phosphate + D-Glyceraldehyde 3-phosphate. Sedoheptulose 7-phosphate + D-Glyceraldehyde 3-phosphate <=> D-Erythrose 4-phosphate + D-Fructose 6-phosphate (R08575, EC 2.2.1.2). Catalysed by transaldolase: tal (DM51_1611).
10) From the product of step 8: Sedoheptulose 1,7-bisphosphate => Sedoheptulose 7-phosphate. Reaction R01845. No gene is listed for this step.
11) Sedoheptulose 7-phosphate + D-Glyceraldehyde 3-phosphate <=> D-Ribose 5-phosphate + D-Xylulose 5-phosphate (R01641, EC 2.2.1.1). Catalysed by transketolase: DM51_1324, DM51_1325, tkt.
12) D-Ribose 5-phosphate <=> D-Ribulose 5-phosphate (R01056, EC 5.3.1.6). Catalysed by ribose 5-phosphate isomerase A: rpiA (DM51_981); ribose 5-phosphate isomerase B: rpiB (DM51_3508).
13) From the product of step 11: D-Xylulose 5-phosphate => D-Ribulose 5-phosphate. D-Ribulose 5-phosphate <=> D-Xylulose 5-phosphate (R01529, EC 5.1.3.1). Catalysed by ribulose-phosphate 3-epimerase: rpe (DM51_4257).
14) D-Ribulose 5-phosphate => D-Ribulose 1,5-bisphosphate. Reaction R01523. No gene is listed for this step.

Further reactions:
- (S)-Malate <=> Pyruvate + CO2. (S)-Malate + NADP+ <=> Pyruvate + CO2 + NADPH + H+ (R00216, EC 1.1.1.40). Catalysed by malate dehydrogenase (oxaloacetate-decarboxylating)(NADP+): DM51_2111, DM51_2221.

The pathway described above: Carbon fixation in photosynthetic organisms - Burkholderia mallei FMH 23344
KEGG pathway bmaf00710
Class: Metabolism > Energy metabolism

Modules complete in this genome:
- CAM (Crassulacean acid metabolism), dark (M00168)
